Pathway: Sulfur cycle - Lactococcus protaetiae
KEGG pathway lack01320
Organism: Lactococcus protaetiae (Prokaryotes > Bacteria > Bacilli > Lactococcus)
Projected from a reference pathway through KEGG orthologs, so not all of it need apply to this organism.
Class: Pathway map

[Reactions]
* Hydrogen sulfide => L-Cysteine. O-Acetyl-L-serine + Hydrogen sulfide <=> L-Cysteine + Acetate (R00897, EC 2.5.1.47). Catalysed by cysteine synthase: cysK (FLP15_07430).

[Modules complete in this genome]
* Cysteine biosynthesis, serine => cysteine (M00021)
